Methionine and cysteine metabolism in Enterococcus faecalis TX0309A
Subsystem of AGORA2 Enterococcus faecalis TX0309A, a genome-scale metabolic model of Enterococcus faecalis TX0309A, version 2.01. It holds 18 reactions and 28 genes.

- 5 Methyltetrahydropteroyltri L glutamate + S-Adenosyl-L-homocysteine + H+ ⇌ S-Adenosyl-L-methionine + Tetrahydropteroyltri L glutamate in the cytosol. Methyltransferase (EC 2.1.1.-), encoded by WP_002373195.1. MetaNetX MNXR29256.
- 3 S-Adenosyl-L-methionine ⇌ 3 5-Methylthioadenosine + 4 H+ + Nicotianamine in the cytosol. S-adenosyl-L-methionine:S-adenosyl-L-methionine 3-amino-3-carboxypropyltransferase, encoded by HMPREF9506_RS15975.
- S-Adenosyl-L-homocysteine + H2O ⇌ Adenosine + L-homocysteine in the cytosol. Adenosylhomocysteinase (EC 3.3.1.1), encoded by HMPREF9506_RS12680 or WP_002360970.1. MetaNetX MNXR578.
- L-homocysteine + L-serine → L-cystathionine + H2O in the cytosol. Cystathionine Beta-Synthase (EC 4.2.1.22), encoded by 749503.3.2362_5.peg or 749503.3.796_8.peg. Rhea 10115; KEGG R01290; MetaNetX MNXR97019.
- L-cystathionine + H2O → 2-Oxobutanoate + L-cysteine + Ammonium in the cytosol. Cystathionine G-Lyase (EC 4.4.1.1), encoded by HMPREF9506_RS07825. Rhea 14008; KEGG R01001; MetaNetX MNXR97012.
- H2O + O-Succinyl-L-homoserine ⇌ 2-Oxobutanoate + H+ + Ammonium + Succinate in the cytosol. O-succinylhomoserine lyase (elimination), reversible (EC 4.2.99.9), encoded by WP_002387604.1 or WP_002358342.1. MetaNetX MNXR84197.
- L-cysteine + O-Succinyl-L-homoserine ⇌ L-cystathionine + H+ + Succinate in the cytosol. O-succinylhomoserine lyase reversible (EC 4.2.99.9), encoded by WP_002387604.1 or WP_002358342.1. MetaNetX MNXR15065.
- L-cysteine + H2O → Hydrogen sulfide + Ammonium + Pyruvate in the cytosol. Cysteine Desulfhydrase (EC 4.4.1.1), encoded by HMPREF9506_RS07825 or (HMPREF9506_RS14175 or HMPREF9506_RS14320). MetaNetX MNXR82085.
- O-Acetyl-L-serine + Hydrogen sulfide → Acetate + L-cysteine + H+ in the cytosol. cysteine synthase (EC 2.5.1.47), encoded by 749503.3.2362_5.peg or 749503.3.796_8.peg. MetaNetX MNXR30965.
- O-Acetyl-L-serine + Reduced thioredoxin + thiosulfate(2-) ⇌ Acetate + L-cysteine + H+ + Sulfite + Oxidized thioredoxin in the cytosol. cysteine synthase (Thiosulfate) (EC 2.5.1.47), encoded by HMPREF9506_RS15975. MetaNetX MNXR82091.
- 3-Sulfolactate ⇌ H+ + Pyruvate + Sulfite in the cytosol. 3-sulfolactate bisulfite-lyase, encoded by HMPREF9506_RS05150 or WP_002369612.1.
- L-Methionine Sulfoxide + Reduced thioredoxin ⇌ H2O + L-methionine + Oxidized thioredoxin in the cytosol. L-methionine-S-oxide reductase, reversible (EC 1.8.4.13, 1.8.4.14), encoded by HMPREF9506_RS15520. MetaNetX MNXR83306.
- ATP + H2O + L-methionine → S-Adenosyl-L-methionine + phosphate + Diphosphate in the cytosol. Methionine Adenosyltransferase (EC 2.5.1.6), encoded by HMPREF9506_RS11835. Rhea 21083; KEGG R00177; MetaNetX MNXR101407.
- S-Adenosyl-L-homocysteine + H2O ⇌ Adenine + S-Ribosyl-L-homocysteine in the cytosol. S-adenosylhomocysteine nucleosidase reversible (EC 3.2.2.9), encoded by HMPREF9506_RS16865 and HMPREF9506_RS16865. MetaNetX MNXR579.
- S-Ribosyl-L-homocysteine → 4,5-dihydroxy-2,3-pentanedione + L-homocysteine in the cytosol. S-ribosylhomocysteine cleavage enzyme (EC 4.4.1.21), encoded by WP_002357960.1 or HMPREF9506_RS17955. MetaNetX MNXR4623.
- 3-Mercaptolactate + NAD+ ⇌ H+ + 3-mercaptopyruvate + NADH in the cytosol. 3-Mercaptolactate:NAD+ Oxidoreductase (EC 1.1.1.27), encoded by WP_002356251.1 or HMPREF9506_RS11145 or HMPREF9506_RS08020 or WP_002358635.1. MetaNetX MNXR69411.
- Acetyl-CoA + L-serine → O-Acetyl-L-serine + CoA in the cytosol. Serine acetyltransferase (EC 2.3.1.30), encoded by 749503.3.1018_1.peg or 749503.3.289_3.peg. MetaNetX MNXR4808.
- L-serine → Ammonium + Pyruvate in the cytosol. L-Serine Ammonia-Lyase Ec:4.3.1.17, encoded by (HMPREF9506_RS08745 or HMPREF9506_RS16975) and (HMPREF9506_RS08740 or HMPREF9506_RS16980). MetaNetX MNXR84190.